One subsystem of GCA_002222615.2 (dienerlab/2026_strain_course), a genome-scale metabolic model of an organism or community that the file does not name: 5 reactions and 3 genes.

reaction | equation | compartment | EC | gene rule | PMID
Ethanol:NADP+ oxidoreductase | NADP + Ethanol <=> H+ + NADPH + Acetaldehyde | cytosol | 1.1.1.2 | CP022412_2_1127 or CP022412_2_2830 or CP022412_2_304 | -
Glycerol:NADP+ oxidoreductase | NADP + Glycerol <=> H+ + NADPH + D-Glyceraldehyde | cytosol | 1.1.1.21 | CP022412_2_1127 or CP022412_2_2830 or CP022412_2_304 | -
(R)-Mevalonate:NADP+ oxidoreductase | NADPH + Mevaldate => NADP + Mevalonic acid | cytosol | 1.1.1.2 | CP022412_2_1127 or CP022412_2_2830 or CP022412_2_304 | -
indole-3-ethanol:NADP+ oxidoreductase | NADP + Tryptophol <=> H+ + NADPH + Indoleacetaldehyde | cytosol | 1.1.1.2 | CP022412_2_1127 or CP022412_2_2830 or CP022412_2_304 | -
6-Hydroxyhexanoate:NADP+ oxidoreductase | NADP + 6-Hydroxyhexanoate <=> H+ + NADPH + 6-Oxohexanoate | cytosol | 1.1.1.2 | CP022412_2_1127 or CP022412_2_2830 or CP022412_2_304 | -

Subsystem: ethylene glycol biosynthesis (engineered)